# Pyruvate metabolism - Exiguobacterium sp. MH3
KEGG pathway exm00620
Organism: Exiguobacterium sp. MH3 (Prokaryotes > Bacteria > Bacilli > Exiguobacterium)
Genes are placed on KEGG's reference pathway by orthology. The organism may not use every step.
Class: Metabolism > Carbohydrate metabolism

Pyruvate oxidation, pyruvate => acetyl-CoA (module M00307, complete in this genome):
(1) Pyruvate + Thiamin diphosphate => 2-(alpha-Hydroxyethyl)thiamine diphosphate. Pyruvate + Thiamin diphosphate <=> 2-(alpha-Hydroxyethyl)thiamine diphosphate + CO2 (R00014, EC 1.2.4.1). Catalysed by pyruvate dehydrogenase E1 component subunit alpha: U719_11290; pyruvate dehydrogenase E1 component subunit beta: U719_11285.
(2) 2-(alpha-Hydroxyethyl)thiamine diphosphate + Enzyme N6-(lipoyl)lysine <=> [Dihydrolipoyllysine-residue acetyltransferase] S-acetyldihydrolipoyllysine + Thiamin diphosphate (R03270, EC 1.2.4.1). Catalysed by pyruvate dehydrogenase E1 component subunit alpha: U719_11290; pyruvate dehydrogenase E1 component subunit beta: U719_11285.
(3) [Dihydrolipoyllysine-residue acetyltransferase] S-acetyldihydrolipoyllysine <=> Acetyl-CoA + Enzyme N6-(dihydrolipoyl)lysine. Acetyl-CoA + Enzyme N6-(dihydrolipoyl)lysine <=> CoA + [Dihydrolipoyllysine-residue acetyltransferase] S-acetyldihydrolipoyllysine (R02569, EC 2.3.1.12). Catalysed by pyruvate dehydrogenase E2 component (dihydrolipoyllysine-residue acetyltransferase): U719_11280.
* Alternative to steps 1-3: Pyruvate => Acetyl-CoA. Pyruvate + CoA + NAD+ <=> Acetyl-CoA + CO2 + NADH + H+ (R00209, EC 1.2.1.104). Catalysed by pyruvate dehydrogenase E1 component subunit alpha: U719_11290; pyruvate dehydrogenase E1 component subunit beta: U719_11285; dihydrolipoyl dehydrogenase: U719_11275, U719_04805, U719_01965; pyruvate dehydrogenase E2 component (dihydrolipoyllysine-residue acetyltransferase): U719_11280. Alternatively: 2 Reduced ferredoxin + Acetyl-CoA + CO2 + 2 H+ <=> 2 Oxidized ferredoxin + Pyruvate + CoA (R01196, EC 1.2.7.11). Catalysed by 2-oxoglutarate/2-oxoacid ferredoxin oxidoreductase subunit alpha: U719_05375; 2-oxoglutarate/2-oxoacid ferredoxin oxidoreductase subunit beta: U719_05380.
(4) Enzyme N6-(dihydrolipoyl)lysine <=> Enzyme N6-(lipoyl)lysine. Enzyme N6-(dihydrolipoyl)lysine + NAD+ <=> Enzyme N6-(lipoyl)lysine + NADH + H+ (R07618, EC 1.8.1.4). Catalysed by dihydrolipoyl dehydrogenase: U719_11275, U719_04805, U719_01965.

Phosphate acetyltransferase-acetate kinase pathway, acetyl-CoA => acetate (module M00579, complete in this genome):
(1) Acetyl-CoA <=> Acetyl phosphate. Acetyl-CoA + Orthophosphate <=> CoA + Acetyl phosphate (R00230, EC 2.3.1.8). Catalysed by phosphate acetyltransferase: eutD (U719_01105).
(2) Acetyl phosphate <=> Acetate. ATP + Acetate <=> ADP + Acetyl phosphate (R00315, EC 2.7.2.1). Catalysed by acetate kinase: U719_12325.

Further reactions:
* Oxaloacetate <=> (S)-Malate. (S)-Malate + NAD+ <=> Oxaloacetate + NADH + H+ (R00342, EC 1.1.1.37). Catalysed by malate dehydrogenase: U719_12235.
* Phosphoenolpyruvate => Pyruvate. ATP + Pyruvate <=> ADP + Phosphoenolpyruvate (R00200, EC 2.7.1.40). Catalysed by pyruvate kinase: U719_12255.
* Acetyl-CoA + Formate <=> Pyruvate. Acetyl-CoA + Formate <=> CoA + Pyruvate (R00212, EC 2.3.1.54). Catalysed by formate C-acetyltransferase: U719_03170.
* Acetate <=> Acetyl adenylate. ATP + Acetate <=> Diphosphate + Acetyl adenylate (R00316, EC 6.2.1.1). Catalysed by acetyl-CoA synthetase: U719_12385.
* Acetyl adenylate <=> Acetyl-CoA. Acetyl adenylate + CoA <=> AMP + Acetyl-CoA (R00236, EC 6.2.1.1). Catalysed by acetyl-CoA synthetase: U719_12385.
* Acetyl-CoA => Acetoacetyl-CoA. 2 Acetyl-CoA <=> CoA + Acetoacetyl-CoA (R00238, EC 2.3.1.9). Catalysed by acetyl-CoA C-acetyltransferase: U719_06010.
* Pyruvate => Oxaloacetate. ATP + Pyruvate + HCO3- <=> ADP + Orthophosphate + Oxaloacetate (R00344, EC 6.4.1.1). Catalysed by pyruvate carboxylase: U719_11195.
* Acetyl-CoA => Malonyl-CoA. ATP + Acetyl-CoA + HCO3- <=> ADP + Orthophosphate + Malonyl-CoA (R00742, EC 6.4.1.2). Catalysed by acetyl-CoA carboxylase, biotin carboxylase subunit: U719_04720; acetyl-CoA carboxylase carboxyl transferase subunit alpha: U719_12265; acetyl-CoA carboxylase carboxyl transferase subunit beta: U719_12270; acetyl-CoA carboxylase biotin carboxyl carrier protein: U719_04715.
* Oxaloacetate <=> Phosphoenolpyruvate. ATP + Oxaloacetate <=> ADP + Phosphoenolpyruvate + CO2 (R00341, EC 4.1.1.49). Catalysed by phosphoenolpyruvate carboxykinase (ATP): U719_12620.
* Phosphoenolpyruvate => Pyruvate. Nucleoside triphosphate + Pyruvate <=> NDP + Phosphoenolpyruvate (R02320, EC 2.7.1.40). Catalysed by pyruvate kinase: U719_12255.
* (S)-Malate <=> Fumarate. (S)-Malate <=> Fumarate + H2O (R01082, EC 4.2.1.2). Catalysed by fumarate hydratase, class II: fumC (U719_09935).
* (S)-Malate <=> Oxaloacetate. (S)-Malate + FAD <=> Oxaloacetate + FADH2 (R01257, EC 1.1.5.4). Catalysed by malate dehydrogenase (quinone): U719_16320.
* (S)-Lactate <=> Pyruvate. (S)-Lactate + NAD+ <=> Pyruvate + NADH + H+ (R00703, EC 1.1.1.27). Catalysed by L-lactate dehydrogenase: U719_04560.
* Acetaldehyde <=> Acetyl-CoA. Acetaldehyde + CoA + NAD+ <=> Acetyl-CoA + NADH + H+ (R00228, EC 1.2.1.10). Catalysed by acetaldehyde dehydrogenase / alcohol dehydrogenase: U719_06360.
* Acetaldehyde <=> Acetate. Acetaldehyde + NAD+ + H2O <=> Acetate + NADH + H+ (R00710, EC 1.2.1.3). Catalysed by aldehyde dehydrogenase (NAD+): U719_07560, U719_03090, U719_02030.
* Acetaldehyde <=> Acetate. Acetaldehyde + NADP+ + H2O <=> Acetate + NADPH + H+ (R00711, EC 1.2.1.-). Catalysed by aldehyde dehydrogenase: U719_09770.
* Ethanol <=> Acetaldehyde. Ethanol + NAD+ <=> Acetaldehyde + NADH + H+ (R00754, EC 1.1.1.1). Catalysed by alcohol dehydrogenase: U719_09525; S-(hydroxymethyl)glutathione dehydrogenase / alcohol dehydrogenase: U719_12230; acetaldehyde dehydrogenase / alcohol dehydrogenase: U719_06360.
* (R)-S-Lactoylglutathione => (R)-Lactate. (R)-S-Lactoylglutathione + H2O <=> Glutathione + (R)-Lactate (R01736, EC 3.1.2.6). Catalysed by hydroxyacylglutathione hydrolase: U719_04595, U719_03005.
* (R)-S-Lactoylglutathione <=> Methylglyoxal. (R)-S-Lactoylglutathione <=> Glutathione + Methylglyoxal (R02530, EC 4.4.1.5). Catalysed by lactoylglutathione lyase: U719_08180, U719_12030.

Modules complete in this genome:
* Phosphate acetyltransferase-acetate kinase pathway, acetyl-CoA => acetate (M00579)
* Pyruvate oxidation, pyruvate => acetyl-CoA (M00307)
